AGORA2 Parabacteroides sp D26: Tyrosine metabolism
Organism: Parabacteroides sp D26
4 reactions and 10 genes.
Reactions are grouped by the subsystem they have in other AGORA2 strains.

reaction | equation | compartment | EC | gene rule | PMID
PPND: prephenate dehydrogenase | NAD+ + Prephenate → 3-(4-hydroxyphenyl)pyruvate + CO2 + NADH | cytoplasm | 1.3.1.12 | HMPREF1000_RS06120 | -
34HPPOR: 4-Hydroxyphenylpyruvate:Oxygen Oxidoreductase | 3-(4-hydroxyphenyl)pyruvate + O2 → CO2 + homogentisate | cytoplasm | 1.13.11.27 | HMPREF1000_RS21120 | -
TYRTA: Tyrosine Transaminase | 2-Oxoglutarate + L-tyrosine ⇌ 3-(4-hydroxyphenyl)pyruvate + L-glutamate | cytoplasm | 2.6.1.1, 2.6.1.5, 2.6.1.57, 2.6.1.9 | HMPREF1000_RS06110 or HMPREF1000_RS06555 or HMPREF1000_RS08200 or HMPREF1000_RS05410 or HMPREF1000_RS03150 or HMPREF1000_RS06390 or HMPREF1000_RS06300 or HMPREF1000_RS06110 or (unknown gene and HMPREF1000_RS04085) | -
PPND2: PrephenateNADP+ oxidoreductase(decarboxylating) | NADP+ + Prephenate → 3-(4-hydroxyphenyl)pyruvate + CO2 + NADPH | cytoplasm | 1.3.1.13 | HMPREF1000_RS06120 | -

Genes: HMPREF1000_RS21120, HMPREF1000_RS06120, HMPREF1000_RS06110, HMPREF1000_RS06555, HMPREF1000_RS08200, HMPREF1000_RS05410, HMPREF1000_RS03150, HMPREF1000_RS06390, HMPREF1000_RS06300, HMPREF1000_RS04085